Enterococcus_faecalis_ATCC_19433_SEED_model (Waschina/gapseqEval): Inositol phosphate metabolism
Organism: Enterococcus faecalis ATCC 19433 = NBRC 100480
3 reactions and 4 genes.
The model file names no subsystems; reactions are grouped by the subsystem or pathway that their identifiers have in BiGG, VMH, KEGG or MetaCyc, so a group may be only a fragment of its pathway.

1. 1D myo Inositol 1 phosphate phosphohydrolase (rxn00881_c0), EC 3.1.3.25
   H2O + Inositol 1-phosphate -> Phosphate + L-Inositol  (cytosol_0)
   Genes: fig|1169286.3.peg.2119

2. ATP:1D-myo-inositol-1,3,4,6-tetrakisphosphate 5-phosphotransferase (rxn02489_c0), EC 2.7.1.140
   ATP + Inositol 1,3,4,6-tetrakisphosphate <-> ADP + Inositol 1,3,4,5,6-pentakisphosphate  (cytosol_0)
   Genes: fig|1169286.3.peg.1600 or fig|1169286.3.peg.583 or fig|1169286.3.peg.456

3. 1D myo Inositol 4 phosphate phosphohydrolase (rxn00882_c0), EC 3.1.3.25
   H2O + Inositol 4-phosphate -> Phosphate + L-Inositol  (cytosol_0)
   Genes: fig|1169286.3.peg.2119

Genes: fig|1169286.3.peg.2119, fig|1169286.3.peg.1600, fig|1169286.3.peg.583, fig|1169286.3.peg.456